Rhodopseudomonas palustris CGA009 SEED model (ModelSEED/ProjectNotebooks): Serine Biosynthesis
Organism: Rhodopseudomonas palustris CGA009
3 reactions and 6 genes.

1. 3-Phospho-D-glycerate:NAD+ 2-oxidoreductase (rxn01101), EC 1.1.1.95
   NAD + 3-Phosphoglycerate <-> NADH + H+ + 3-Phosphonooxypyruvate  (cytosol)
   Genes: peg.2959 or peg.3253 or peg.4287 or peg.464

2. 3-Phosphoserine:2-oxoglutarate aminotransferase (rxn02914), EC 2.6.1.52
   2-Oxoglutarate + phosphoserine <-> L-Glutamate + 3-Phosphonooxypyruvate  (cytosol)
   Genes: peg.4288

3. L-O-Phosphoserine phosphohydrolase (rxn00420), EC 3.1.3.3
   H2O + phosphoserine -> Phosphate + L-Serine + H+  (cytosol)
   Genes: peg.2017

Genes: peg.2959, peg.3253, peg.4287, peg.464, peg.4288, peg.2017